Pathway: Folate biosynthesis - Xanthomonas citri pv. fuscans
KEGG pathway xfu00790
Organism: Xanthomonas citri pv. fuscans (Prokaryotes > Bacteria > other Gammaproteobacteria > Xanthomonas)
Derived from the reference map by orthology, which does not show that the pathway is active here.
Class: Metabolism > Metabolism of cofactors and vitamins

Tetrahydrofolate biosynthesis, GTP => THF (module M00126, complete in this genome)
Step 1: GTP => Formamidopyrimidine nucleoside triphosphate. GTP + H2O <=> Formamidopyrimidine nucleoside triphosphate (R00428, EC 3.5.4.16). Catalysed by GTP cyclohydrolase IA: folE (XFF4834R_chr41720); GTP cyclohydrolase IB: XFF4834R_chr19100.
Step 2: Formamidopyrimidine nucleoside triphosphate => 2,5-Diaminopyrimidine nucleoside triphosphate. Formamidopyrimidine nucleoside triphosphate + H2O <=> 2,5-Diaminopyrimidine nucleoside triphosphate + Formate (R05046, EC 3.5.4.16). Catalysed by GTP cyclohydrolase IA: folE; GTP cyclohydrolase IB: XFF4834R_chr19100.
Step 3: 2,5-Diaminopyrimidine nucleoside triphosphate <=> 2,5-Diamino-6-(5'-triphosphoryl-3',4'-trihydroxy-2'-oxopentyl)-amino-4-oxopyrimidine (R05048, EC 3.5.4.16). Catalysed by GTP cyclohydrolase IA: folE; GTP cyclohydrolase IB: XFF4834R_chr19100.
Step 4: 2,5-Diamino-6-(5'-triphosphoryl-3',4'-trihydroxy-2'-oxopentyl)-amino-4-oxopyrimidine => 7,8-Dihydroneopterin 3'-triphosphate. 7,8-Dihydroneopterin 3'-triphosphate + H2O <=> 2,5-Diamino-6-(5'-triphosphoryl-3',4'-trihydroxy-2'-oxopentyl)-amino-4-oxopyrimidine (R04639, EC 3.5.4.16). Catalysed by GTP cyclohydrolase IA: folE; GTP cyclohydrolase IB: XFF4834R_chr19100.
Step 5: 7,8-Dihydroneopterin 3'-triphosphate => Dihydroneopterin phosphate. Reaction R04638. No gene is listed for this step.
Step 6: Dihydroneopterin phosphate => 7,8-Dihydroneopterin. Reaction R04621. No gene is listed for this step.
  Alternative to steps 5-6: 7,8-Dihydroneopterin 3'-triphosphate => 7,8-Dihydroneopterin. 7,8-Dihydroneopterin 3'-triphosphate + 3 H2O <=> 7,8-Dihydroneopterin + 3 Orthophosphate (R04620, EC 3.1.3.1). Catalysed by alkaline phosphatase: XFF4834R_chr18730; alkaline phosphatase D: phoD (XFF4834R_chr40360), XFF4834R_chr40370.
Step 7: 7,8-Dihydroneopterin => 6-(Hydroxymethyl)-7,8-dihydropterin. 7,8-Dihydroneopterin <=> Glycolaldehyde + 6-(Hydroxymethyl)-7,8-dihydropterin (R03504, EC 4.1.2.25). Catalysed by 7,8-dihydroneopterin aldolase/epimerase/oxygenase: folB (XFF4834R_chr37590).
Step 8: 6-(Hydroxymethyl)-7,8-dihydropterin => 6-Hydroxymethyl-7,8-dihydropterin diphosphate. ATP + 6-(Hydroxymethyl)-7,8-dihydropterin <=> AMP + 6-Hydroxymethyl-7,8-dihydropterin diphosphate (R03503, EC 2.7.6.3). Catalysed by 2-amino-4-hydroxy-6-hydroxymethyldihydropteridine diphosphokinase: folK1 (XFF4834R_chr06950), folK2 (XFF4834R_chr19140).
Step 9: From the product of step 7: 6-(Hydroxymethyl)-7,8-dihydropterin => Dihydropteroate. 6-(Hydroxymethyl)-7,8-dihydropterin + 4-Aminobenzoate <=> Dihydropteroate + H2O (R03066, EC 2.5.1.15). Catalysed by dihydropteroate synthase: folP (XFF4834R_chr27780).
Step 10: From the product of step 8: 6-Hydroxymethyl-7,8-dihydropterin diphosphate => Dihydropteroate. 6-Hydroxymethyl-7,8-dihydropterin diphosphate + 4-Aminobenzoate <=> Diphosphate + Dihydropteroate (R03067, EC 2.5.1.15). Catalysed by dihydropteroate synthase: folP.
Step 11: Dihydropteroate => Dihydrofolate. ATP + Dihydropteroate + L-Glutamate <=> ADP + Orthophosphate + Dihydrofolate (R02237, EC 6.3.2.12, 6.3.2.17). Catalysed by dihydrofolate synthase / folylpolyglutamate synthase: folC (XFF4834R_chr10330).
Step 12: Dihydrofolate <=> Tetrahydrofolate. Tetrahydrofolate + NAD+ <=> Dihydrofolate + NADH + H+ (R00936, EC 1.5.1.3). Catalysed by dihydrofolate reductase: folA (XFF4834R_chr08500). Alternatively: Tetrahydrofolate + NADP+ <=> Dihydrofolate + NADPH + H+ (R00939, EC 1.5.1.3). Catalysed by dihydrofolate reductase: folA.

PreQ1 biosynthesis, GTP => 7-Aminomethyl-7-deazaguanine (module M00988, complete in this genome)
Step 1: GTP => Formamidopyrimidine nucleoside triphosphate. Reaction R00428 (folE, XFF4834R_chr19100), as in step 1 of module M00126.
Step 2: Formamidopyrimidine nucleoside triphosphate => 2,5-Diaminopyrimidine nucleoside triphosphate. Reaction R05046 (folE, XFF4834R_chr19100), as in step 2 of module M00126.
Step 3: 2,5-Diaminopyrimidine nucleoside triphosphate => 2,5-Diamino-6-(5'-triphosphoryl-3',4'-trihydroxy-2'-oxopentyl)-amino-4-oxopyrimidine. Reaction R05048 (folE, XFF4834R_chr19100), as in step 3 of module M00126.
Step 4: 2,5-Diamino-6-(5'-triphosphoryl-3',4'-trihydroxy-2'-oxopentyl)-amino-4-oxopyrimidine => 7,8-Dihydroneopterin 3'-triphosphate. Reaction R04639 (folE, XFF4834R_chr19100), as in step 4 of module M00126.
Step 5: 7,8-Dihydroneopterin 3'-triphosphate => 6-Carboxy-5,6,7,8-tetrahydropterin. 7,8-Dihydroneopterin 3'-triphosphate + H2O <=> 6-Carboxy-5,6,7,8-tetrahydropterin + Acetaldehyde + Triphosphate (R09959, EC 4.1.2.50). Catalysed by 6-pyruvoyltetrahydropterin/6-carboxytetrahydropterin synthase: ptpS (XFF4834R_chr35090).
Step 6: 6-Carboxy-5,6,7,8-tetrahydropterin => 7-Carboxy-7-carbaguanine. 6-Carboxy-5,6,7,8-tetrahydropterin <=> 7-Carboxy-7-carbaguanine + Ammonia (R10002, EC 4.3.99.3). Catalysed by 7-carboxy-7-deazaguanine synthase: XFF4834R_chr14900.
Step 7: 7-Carboxy-7-carbaguanine => 7-Cyano-7-carbaguanine. 2 ATP + Ammonia + 7-Carboxy-7-carbaguanine <=> 2 AMP + 2 Diphosphate + 7-Cyano-7-carbaguanine (R09978, EC 6.3.4.20). Catalysed by 7-cyano-7-deazaguanine synthase: queC (XFF4834R_chr14920).
Step 8: 7-Cyano-7-carbaguanine => 7-Aminomethyl-7-carbaguanine. 7-Aminomethyl-7-carbaguanine + 2 NADP+ <=> 7-Cyano-7-carbaguanine + 2 NADPH + 2 H+ (R07605, EC 1.7.1.13). Catalysed by 7-cyano-7-deazaguanine reductase: queF (XFF4834R_chr37330).

Molybdenum cofactor biosynthesis, GTP => molybdenum cofactor (module M00880, complete in this genome)
Step 1: GTP => (8S)-3',8-Cyclo-7,8-dihydroguanosine 5'-triphosphate. GTP + S-Adenosyl-L-methionine + Reduced acceptor <=> (8S)-3',8-Cyclo-7,8-dihydroguanosine 5'-triphosphate + 5'-Deoxyadenosine + L-Methionine + Acceptor (R09394, EC 4.1.99.22). Catalysed by GTP 3',8-cyclase: moaA (XFF4834R_chr10780).
Step 2: (8S)-3',8-Cyclo-7,8-dihydroguanosine 5'-triphosphate => Precursor Z. (8S)-3',8-Cyclo-7,8-dihydroguanosine 5'-triphosphate + H2O <=> Precursor Z + Diphosphate (R11372, EC 4.6.1.17). Catalysed by cyclic pyranopterin monophosphate synthase: moaC (XFF4834R_chr10800).
Step 3: Precursor Z => Molybdopterin. Precursor Z + 2 Thiocarboxy-[sulfur-carrier protein] <=> Molybdopterin + 2 Sulfur-carrier protein (R09395, EC 2.8.1.12). Catalysed by molybdopterin synthase catalytic subunit: moaE (XFF4834R_chr10820).
Step 4: Molybdopterin => Adenylated molybdopterin. ATP + Molybdopterin <=> Diphosphate + Adenylated molybdopterin (R09726, EC 2.7.7.75). Catalysed by molybdopterin adenylyltransferase: moaB (XFF4834R_chr09480).
Step 5: Adenylated molybdopterin => Molybdoenzyme molybdenum cofactor. Adenylated molybdopterin + Molybdate <=> Molybdoenzyme molybdenum cofactor + AMP + H2O (R09735, EC 2.10.1.1). Catalysed by molybdopterin molybdotransferase: moeA1 (XFF4834R_chr21250), moeA2 (XFF4834R_chr21350).

Further reactions
  GTP => 2,5-Diamino-6-(5-phospho-D-ribosylamino)pyrimidin-4(3H)-one. GTP + 4 H2O <=> Formate + 2,5-Diamino-6-(5-phospho-D-ribosylamino)pyrimidin-4(3H)-one + 2 Orthophosphate (R00425, EC 3.5.4.25). Catalysed by GTP cyclohydrolase II: ribA (XFF4834R_chr36840); 3,4-dihydroxy 2-butanone 4-phosphate synthase / GTP cyclohydrolase II: ribB (XFF4834R_chr07570).
  7,8-Dihydroneopterin 3'-triphosphate => 6-Pyruvoyltetrahydropterin. 7,8-Dihydroneopterin 3'-triphosphate <=> 6-Pyruvoyltetrahydropterin + Triphosphate (R04286, EC 4.2.3.12). Catalysed by 6-pyruvoyltetrahydropterin/6-carboxytetrahydropterin synthase: ptpS.
  7,8-Dihydroneopterin => 7,8-Dihydroxanthopterin. 7,8-Dihydroneopterin + Oxygen <=> 7,8-Dihydroxanthopterin + Formate + Glycolaldehyde (R11037, EC 1.13.11.81). Catalysed by 7,8-dihydroneopterin aldolase/epimerase/oxygenase: folB.
  7,8-Dihydroneopterin <=> 7,8-Dihydromonapterin (R11073, EC 5.1.99.8). Catalysed by 7,8-dihydroneopterin aldolase/epimerase/oxygenase: folB.
  Dihydrofolate <=> Folate. Dihydrofolate + NAD+ <=> Folate + NADH + H+ (R02235, EC 1.5.1.3). Catalysed by dihydrofolate reductase: folA.
  Folate => Tetrahydrofolate. Tetrahydrofolate + 2 NAD+ <=> Folate + 2 NADH + 2 H+ (R00937, EC 1.5.1.3). Catalysed by dihydrofolate reductase: folA.
  Tetrahydrofolate <=> THF-L-glutamate. ATP + Tetrahydrofolate + L-Glutamate <=> ADP + Orthophosphate + THF-L-glutamate (R00942, EC 6.3.2.17). Catalysed by dihydrofolate synthase / folylpolyglutamate synthase: folC.
  Folate => Tetrahydrofolate. Tetrahydrofolate + 2 NADP+ <=> Folate + 2 NADPH + 2 H+ (R00940, EC 1.5.1.3). Catalysed by dihydrofolate reductase: folA.
  Dihydrofolate <=> Folate. Dihydrofolate + NADP+ <=> Folate + NADPH + H+ (R02236, EC 1.5.1.3). Catalysed by dihydrofolate reductase: folA.
  Tetrahydrobiopterin => 4a-Hydroxytetrahydrobiopterin. L-Phenylalanine + Tetrahydrobiopterin + Oxygen <=> L-Tyrosine + 4a-Hydroxytetrahydrobiopterin (R07211, EC 1.14.16.1). Catalysed by phenylalanine-4-hydroxylase: XFF4834R_chr00800.
  4a-Hydroxytetrahydrobiopterin => Dihydrobiopterin. 4a-Hydroxytetrahydrobiopterin <=> Dihydrobiopterin + H2O (R04734, EC 4.2.1.96). Catalysed by 4a-hydroxytetrahydrobiopterin dehydratase: phhB (XFF4834R_chr22150).
  7,8-Dihydrobiopterin => Tetrahydrobiopterin. Tetrahydrobiopterin + NADP+ <=> 7,8-Dihydrobiopterin + NADPH + H+ (R11765, EC 1.5.1.3, 1.5.1.33). Catalysed by dihydrofolate reductase: folA; pteridine reductase: XFF4834R_chr06960.
  Molybdoenzyme molybdenum cofactor => Guanylyl molybdenum cofactor. Molybdoenzyme molybdenum cofactor + GTP <=> Guanylyl molybdenum cofactor + Diphosphate (R11581, EC 2.7.7.77). Catalysed by molybdenum cofactor guanylyltransferase: mobA (XFF4834R_chr21360).
  Molybdoenzyme molybdenum cofactor => Cytidylyl molybdenum cofactor. Molybdoenzyme molybdenum cofactor + CTP <=> Cytidylyl molybdenum cofactor + Diphosphate (R11582, EC 2.7.7.76). Catalysed by molybdenum cofactor cytidylyltransferase: XFF4834R_chr17410.
  Biopterin => Tetrahydrobiopterin. Tetrahydrobiopterin + 2 NADP+ <=> Biopterin + 2 NADPH + 2 H+ (R01812, EC 1.5.1.33). Catalysed by pteridine reductase: XFF4834R_chr06960.
  Biopterin => 7,8-Dihydrobiopterin. 7,8-Dihydrobiopterin + NADP+ <=> Biopterin + NADPH + H+ (R12644, EC 1.5.1.33). Catalysed by pteridine reductase: XFF4834R_chr06960.
  Chorismate => 4-Amino-4-deoxychorismate. Chorismate + 2 L-Glutamine + H2O <=> 4-Amino-4-deoxychorismate + 2 L-Glutamate + Ammonia (R12939, EC 2.6.1.123). Catalysed by 4-amino-4-deoxychorismate synthase (2-amino-4-deoxychorismate-forming) component I: XFF4834R_chr11230.
  THF-polyglutamate <=> THF-polyglutamate. ATP + THF-polyglutamate(n) + L-Glutamate <=> ADP + Orthophosphate + THF-polyglutamate(n+1) (R04241, EC 6.3.2.17). Catalysed by dihydrofolate synthase / folylpolyglutamate synthase: folC.

Modules complete in this genome
  Tetrahydrofolate biosynthesis, GTP => THF (M00126)
  Molybdenum cofactor biosynthesis, GTP => molybdenum cofactor (M00880)
  PreQ1 biosynthesis, GTP => 7-Aminomethyl-7-deazaguanine (M00988)
